Histidine metabolism in an organism or community that the file does not name
Subsystem of 1496.2542.PATRIC.KEGGprot.bhi (csbl/cdifficile_diet_interactions), a genome-scale metabolic model of an organism or community that the file does not name. It holds 15 reactions and 21 genes.
The model file names no subsystems; reactions are grouped by the subsystem or pathway that their identifiers have in BiGG, VMH, KEGG or MetaCyc, so a group may be only a fragment of its pathway.
Identifiers like tpk:JO40_03860 are KEGG genes, often of other species, which seem to stand in for this genome's matching genes.

- 4-Imidazolone-5-propanoate + H2O -> N-Formimino-L-glutamate in the cytosol. 4-imidazolone-5-propanoate amidohydrolase (EC 3.5.2.7), encoded by tpk:JO40_03860 or abi:Aboo_1291.
- 5-Formiminotetrahydrofolate + L-Glutamate <-> Tetrahydrofolate + N-Formimino-L-glutamate in the cytosol. 5-Formiminotetrahydrofolate:L-glutamate N-formiminotransferase (EC 2.1.2.5), encoded by bbau:AEM51_01765.
- ATP + PRPP -> Phosphoribosyl-ATP + PPi + H+ in the cytosol. Phosphoribosyladenosine Triphosphate:Pyrophosphate Phosphoribosyltransferase (EC 2.4.2.17), encoded by cdf:CD630_15480 or cdc:CD196_1419.
- H2O + Phosphoribosyl-ATP -> Phosphoribosyl-AMP + PPi + 2 H+ in the cytosol. Phosphoribosyl-Atp Pyrophosphatase (EC 3.6.1.31), encoded by cdc:CD196_1426.
- H2O + Phosphoribosyl-AMP <-> phosphoribosylformiminoaicar-phosphate in the cytosol. 1-(5-phospho-D-ribosyl)-AMP 1,6-hydrolase (EC 3.5.4.19), encoded by cdc:CD196_1426.
- phosphoribosylformiminoaicar-phosphate <-> phosphoribulosylformimino-AICAR-phosphate in the cytosol. 1-(5-Phosphoribosyl)-5-[(5-Phosphoribosylamino)Methylideneamino]Imidazole-4-Carboxamide Ketol-Isomerase (EC 5.3.1.16), encoded by cdc:CD196_1424.
- phosphoribulosylformimino-AICAR-phosphate + L-Glutamine -> D-erythro-imidazol-glycerol-phosphate + AICAR + L-Glutamate + H+ in the cytosol. GLUTAMIDOTRANS-RXN (EC 2.4.2.-, 4.1.3.-, 4.3.2.10), encoded by cdc:CD196_1423 or cdc:CD196_1425.
- imidazole acetol-phosphate + L-Glutamate <-> L-histidinol-phosphate + 2-Oxoglutarate in the cytosol. 5-Amino-2-oxopentanoate:2-oxoglutarate aminotransferase (EC 2.6.1.9), encoded by cdf:CD630_15490 or cdc:CD196_2064 or tep:TepRe1_2041.
- H2O + L-histidinol-phosphate -> L-Histidinol + Phosphate in the cytosol. HISTIDPHOS-RXN (EC 3.1.3.15), encoded by pste:PSTEL_21570 or ert:EUR_24750 or cdc:CD196_0683 or cdc:CD196_2054 or cdc:CD196_0950 or meku:HUW50_06775.
- NAD + L-Histidinol <-> NADH + H+ + L-Histidinal in the cytosol. Histidinol dehydrogenase (EC 1.1.1.23), encoded by cdf:CD630_15820.
- L-Histidinal + H2O + NAD <-> L-Histidine + NADH + 2 H+ in the cytosol. Histidinal dehydrogenase (EC 1.1.1.23), encoded by cdf:CD630_15820.
- L-Histidine -> Urocanate + NH3 in the cytosol. L-Histidine Ammonia-Lyase (Urocanate-Forming) (EC 4.3.1.3), no gene assigned.
- 4-Imidazolone-5-propanoate <-> Urocanate + H2O in the cytosol. 4,5-Dihydro-4-oxo-5-imidazolepropanoate hydro-lyase (EC 4.2.1.49), no gene assigned.
- D-erythro-imidazol-glycerol-phosphate -> H2O + imidazole acetol-phosphate in the cytosol. D-erythro-1-(Imidazol-4-yl)glycerol 3-phosphate hydro-lyase (EC 4.2.1.19), encoded by cdc:CD196_1422.
- Imidazole acetaldehyde + H2O + NAD <-> 4-Imidazoleacetate + NADH + 2 H+ in the cytosol. Imidazole acetaldehyde:NAD+ oxidoreductase (EC 1.2.1.3), encoded by cdc:CD196_2070.